# Exopolysaccharide biosynthesis - Dokdonia sp. MED134
KEGG pathway dok00543
Organism: Dokdonia sp. MED134 (Prokaryotes > Bacteria > Bacteroidota > Dokdonia)
The steps and any description are KEGG's general ones. This genome's genes are matched to them by orthology.
Class: Metabolism > Glycan biosynthesis and metabolism

Extracellular polysaccharides or exopolysaccharides (EPS) are diverse macromolecules synthesized by microorganisms and secreted into the surrounding environment. Major parts of biofilms for bacterial communities are formed by exopolysaccharides, such as colonic acid, alginate, Psl polysaccharide, poly-N-acetyl-glucosamine and vibrio polysaccharide. Other examples of EPSs include amylovoran and stewartan in plant-pathogenic bacteria, as well as industrially used xanthan.

Genes:
MED134_09411: glycosyl transferase group 1 [K03208]
wcaF (MED134_09406): putative colanic acid biosynthesis acetyltransferase WcaF [K03818; EC 2.3.1.-]
cysE1 (MED134_12821): serine O-acetyltransferase [K00640; EC 2.3.1.30]
cysE3 (MED134_13661): serine O-acetyltransferase [K00640; EC 2.3.1.30]
MED134_13561: ExoV-like protein [K13665]
